One subsystem of AOryzifermentans (Anna-cell/mimeco), a genome-scale metabolic model of an organism or community that the file does not name: 9 reactions and 4 genes.

1. Octanoyl-[acyl-carrier protein]:malonyl-[acyl-carrier-protein] C-acyltransferase (decarboxylating), EC 2.3.1.179, 2.3.1.41
   H+ + Octanoyl-ACP + Malonyl-acyl-carrierprotein- → CO2 + 3-oxodecanoyl-acp + ACP  (cytosol)
   Genes: WP_006115244.1 or WP_089179205.1 or WP_089179255.1
   KEGG R04960; MetaNetX MNXR109251

2. acetyl-CoA:[acyl-carrier-protein] S-acetyltransferase, EC 2.3.1.86
   Acetyl-CoA + ACP ⇌ CoA + Acetyl-ACP  (cytosol)
   Genes: WP_089179205.1 or WP_089179255.1
   KEGG R01624; MetaNetX MNXR95376

3. Acyl-[acyl-carrier-protein]:malonyl-[acyl-carrier-protein] C-acyltransferase (decarboxylating), EC 2.3.1.179, 2.3.1.41
   H+ + Malonyl-acyl-carrierprotein- + Acetyl-ACP → CO2 + Acetoacetyl-ACP + ACP  (cytosol)
   Genes: WP_006115244.1 or WP_089179205.1 or WP_089179255.1
   KEGG R04355; MetaNetX MNXR100912

4. Malonyl-CoA:[acyl-carrier-protein] S-malonyltransferase, EC 2.3.1.86
   Malonyl-CoA + ACP → CoA + Malonyl-acyl-carrierprotein-  (cytosol)
   Genes: WP_089178931.1 or WP_089179205.1
   KEGG R01626; MetaNetX MNXR101421

5. Tetradecanoyl-[acyl-carrier protein]:malonyl-[acyl-carrier-protein] C-acyltransferase (decarboxylating), EC 2.3.1.179, 2.3.1.41
   H+ + Myristoyl-ACP + Malonyl-acyl-carrierprotein- → CO2 + 3-oxohexadecanoyl-acp + ACP  (cytosol)
   Genes: WP_006115244.1 or WP_089179205.1 or WP_089179255.1
   KEGG R04968; MetaNetX MNXR109257

6. dodecanoyl-[acyl-carrier-protein]:malonyl-[acyl-carrier-protein] C-acyltransferase (decarboxylating), EC 2.3.1.179, 2.3.1.41
   H+ + Dodecanoyl-ACP + Malonyl-acyl-carrierprotein- → CO2 + 3-oxotetradecanoyl-acp + ACP  (cytosol)
   Genes: WP_006115244.1 or WP_089179205.1 or WP_089179255.1
   KEGG R04726; MetaNetX MNXR109082

7. butyryl-[acyl-carrier protein]:malonyl-[acyl-carrier-protein] C-acyltransferase (decarboxylating), EC 2.3.1.179, 2.3.1.41
   H+ + Butyryl-ACP + Malonyl-acyl-carrierprotein- → CO2 + 3-Oxohexanoyl-[acp] + ACP  (cytosol)
   Genes: WP_006115244.1 or WP_089179205.1 or WP_089179255.1
   KEGG R04952; MetaNetX MNXR109245

8. Decanoyl-[acyl-carrier protein]:malonyl-[acyl-carrier-protein] C-acyltransferase (decarboxylating), EC 2.3.1.179, 2.3.1.41
   H+ + Decanoyl-ACP + Malonyl-acyl-carrierprotein- → CO2 + 3-oxododecanoyl-acp + ACP  (cytosol)
   Genes: WP_006115244.1 or WP_089179205.1 or WP_089179255.1
   KEGG R04963; MetaNetX MNXR109254

9. hexanoyl-[acyl-carrier protein]:malonyl-[acyl-carrier-protein] C-acyltransferase (decarboxylating), EC 2.3.1.179, 2.3.1.41
   H+ + Hexanoyl-ACP + Malonyl-acyl-carrierprotein- → CO2 + 3-oxooctanoyl-acp + ACP  (cytosol)
   Genes: WP_006115244.1 or WP_089179205.1 or WP_089179255.1
   KEGG R04957; MetaNetX MNXR109248

Genes: WP_006115244.1, WP_089179205.1, WP_089179255.1, WP_089178931.1

Subsystem: PWY66-429